A KEGG organism pathway
Organism: Bipolaris oryzae (Eukaryotes > Fungi > Ascomycetes > Dothideomycetes)
Derived from the reference map by orthology, which does not show that the pathway is active here.

[Reaction sequence 1]
(1) ADP => dADP. dADP + Thioredoxin disulfide + H2O <=> Thioredoxin + ADP (R02017, EC 1.17.4.1). Catalysed by ribonucleoside-diphosphate reductase subunit M1: COCMIDRAFT_6805; ribonucleoside-diphosphate reductase subunit M2: COCMIDRAFT_93373.
(2) dADP <=> dATP. ATP + dADP <=> ADP + dATP (R01137, EC 2.7.4.6). Catalysed by nucleoside-diphosphate kinase: COCMIDRAFT_4174.
(3) New starting compound: GDP => dGDP. dGDP + Thioredoxin disulfide + H2O <=> GDP + Thioredoxin (R02019, EC 1.17.4.1). Catalysed by ribonucleoside-diphosphate reductase subunit M1: COCMIDRAFT_6805; ribonucleoside-diphosphate reductase subunit M2: COCMIDRAFT_93373.
(4) dGDP <=> dGTP. ATP + dGDP <=> ADP + dGTP (R01857, EC 2.7.4.6). Catalysed by nucleoside-diphosphate kinase: COCMIDRAFT_4174.
(5) New starting compound: CDP => dCDP. dCDP + Thioredoxin disulfide + H2O <=> Thioredoxin + CDP (R02024, EC 1.17.4.1). Catalysed by ribonucleoside-diphosphate reductase subunit M1: COCMIDRAFT_6805; ribonucleoside-diphosphate reductase subunit M2: COCMIDRAFT_93373.
(6) dCDP <=> dCTP. ATP + dCDP <=> ADP + dCTP (R02326, EC 2.7.4.6). Catalysed by nucleoside-diphosphate kinase: COCMIDRAFT_4174.
(7) New starting compound: UDP <=> dUDP. dUDP + Thioredoxin disulfide + H2O <=> Thioredoxin + UDP (R02018, EC 1.17.4.1). Catalysed by ribonucleoside-diphosphate reductase subunit M1: COCMIDRAFT_6805; ribonucleoside-diphosphate reductase subunit M2: COCMIDRAFT_93373.
(8) dUDP <=> dUTP. ATP + dUDP <=> ADP + dUTP (R02331, EC 2.7.4.6). Catalysed by nucleoside-diphosphate kinase: COCMIDRAFT_4174.

[Reaction sequence 2]
(1) AMP => IMP. AMP + H2O <=> IMP + Ammonia (R00181, EC 3.5.4.6). Catalysed by AMP deaminase: COCMIDRAFT_108458.
(2) IMP => Inosine. IMP + H2O <=> Inosine + Orthophosphate (R01126, EC 3.1.3.5, 3.1.3.99, 3.1.3.-). Catalysed by 5'-nucleotidase: COCMIDRAFT_9585; 5'/3'-nucleotidase: COCMIDRAFT_103915; IMP and pyridine-specific 5'-nucleotidase: COCMIDRAFT_1067.
(3) From the substrate of step 1: AMP => Adenosine. AMP + H2O <=> Adenosine + Orthophosphate (R00183, EC 3.1.3.5). Catalysed by 5'-nucleotidase: COCMIDRAFT_9585; 5'/3'-nucleotidase: COCMIDRAFT_103915.
(4) Adenosine => Inosine. Adenosine + H2O <=> Inosine + Ammonia (R01560, EC 3.5.4.4). Catalysed by adenosine deaminase CECR1: COCMIDRAFT_104043, COCMIDRAFT_1370.
(5) Inosine <=> Hypoxanthine. Inosine + Orthophosphate <=> Hypoxanthine + alpha-D-Ribose 1-phosphate (R01863, EC 2.4.2.1). Catalysed by purine-nucleoside phosphorylase: COCMIDRAFT_85589.
(6) Hypoxanthine => Xanthine. Hypoxanthine + NAD+ + H2O <=> Xanthine + NADH + H+ (R01768, EC 1.17.1.4). Catalysed by xanthine dehydrogenase/oxidase: COCMIDRAFT_6414, COCMIDRAFT_82012. Alternatively: Hypoxanthine + Oxygen + H2O <=> Xanthine + Hydrogen peroxide (R01769, EC 1.17.3.2). Catalysed by xanthine dehydrogenase/oxidase: COCMIDRAFT_6414, COCMIDRAFT_82012.
(7) Xanthine => Urate. Xanthine + NAD+ + H2O <=> Urate + NADH + H+ (R02103, EC 1.17.1.4). Catalysed by xanthine dehydrogenase/oxidase: COCMIDRAFT_6414, COCMIDRAFT_82012. Alternatively: Xanthine + H2O + Oxygen <=> Urate + Hydrogen peroxide (R02107, EC 1.17.3.2). Catalysed by xanthine dehydrogenase/oxidase: COCMIDRAFT_6414, COCMIDRAFT_82012.

[Reaction sequence 3]
(1) UDP <=> dUDP. Reaction R02018 (COCMIDRAFT_6805, COCMIDRAFT_93373), as in step 7 of reaction sequence 1.
(2) dUDP <=> dUTP. Reaction R02331 (COCMIDRAFT_4174), as in step 8 of reaction sequence 1.
(3) dUTP => dUMP. dUTP + H2O <=> dUMP + Diphosphate (R02100, EC 3.6.1.23). Catalysed by dUTP diphosphatase: COCMIDRAFT_96284.
(4) dUMP => dTMP. dUMP + 5,10-Methylenetetrahydrofolate <=> Dihydrofolate + dTMP (R02101, EC 2.1.1.45). Catalysed by thymidylate synthase: COCMIDRAFT_86670.
(5) dTMP => dTDP. ATP + dTMP <=> ADP + dTDP (R02094, EC 2.7.4.9). Catalysed by dTMP kinase: COCMIDRAFT_97217.
(6) dTDP <=> dTTP. ATP + dTDP <=> ADP + dTTP (R02093, EC 2.7.4.6). Catalysed by nucleoside-diphosphate kinase: COCMIDRAFT_4174.

[Reaction sequence 4]
(1) IMP => N6-(1,2-Dicarboxyethyl)-AMP. GTP + IMP + L-Aspartate <=> GDP + Orthophosphate + N6-(1,2-Dicarboxyethyl)-AMP (R01135, EC 6.3.4.4). Catalysed by adenylosuccinate synthase: COCMIDRAFT_105365.
(2) N6-(1,2-Dicarboxyethyl)-AMP => AMP. N6-(1,2-Dicarboxyethyl)-AMP <=> Fumarate + AMP (R01083, EC 4.3.2.2). Catalysed by adenylosuccinate lyase: COCMIDRAFT_99757.
(3) AMP <=> ADP. ATP + AMP <=> 2 ADP (R00127, EC 2.7.4.3). Catalysed by adenylate kinase: COCMIDRAFT_30351; adenylate kinase: COCMIDRAFT_3788. Alternatively: Nucleoside triphosphate + AMP <=> NDP + ADP (R00333, EC 2.7.4.10). Catalysed by nucleoside-triphosphate--adenylate kinase: COCMIDRAFT_80531.
(4) ADP <=> ATP. ATP + NDP <=> ADP + Nucleoside triphosphate (R00331, EC 2.7.4.6). Catalysed by nucleoside-diphosphate kinase: COCMIDRAFT_4174.

[Reaction sequence 5]
(1) IMP => Xanthosine 5'-phosphate. IMP + NAD+ + H2O <=> Xanthosine 5'-phosphate + NADH + H+ (R01130, EC 1.1.1.205). Catalysed by IMP dehydrogenase: COCMIDRAFT_21964.
(2) Xanthosine 5'-phosphate => GMP. ATP + Xanthosine 5'-phosphate + Ammonia <=> AMP + Diphosphate + GMP (R01230, EC 6.3.5.2). Catalysed by GMP synthase (glutamine-hydrolysing): COCMIDRAFT_27646. Alternatively: ATP + Xanthosine 5'-phosphate + L-Glutamine + H2O <=> AMP + Diphosphate + GMP + L-Glutamate (R01231, EC 6.3.5.2). Catalysed by GMP synthase (glutamine-hydrolysing): COCMIDRAFT_27646.
(3) GMP <=> GDP. ATP + GMP <=> ADP + GDP (R00332, EC 2.7.4.8). Catalysed by guanylate kinase: COCMIDRAFT_96876.
(4) GDP <=> GTP. ATP + GDP <=> ADP + GTP (R00330, EC 2.7.4.6). Catalysed by nucleoside-diphosphate kinase: COCMIDRAFT_4174.

[Reaction sequence 6]
(1) UMP <=> UDP. ATP + UMP <=> ADP + UDP (R00158, EC 2.7.4.14). Catalysed by UMP-CMP kinase: COCMIDRAFT_27147.
(2) UDP <=> UTP. ATP + UDP <=> ADP + UTP (R00156, EC 2.7.4.6). Catalysed by nucleoside-diphosphate kinase: COCMIDRAFT_4174.
(3) UTP => CTP. ATP + UTP + Ammonia <=> ADP + Orthophosphate + CTP (R00571, EC 6.3.4.2). Catalysed by CTP synthase: COCMIDRAFT_5674. Alternatively: ATP + UTP + L-Glutamine + H2O <=> ADP + Orthophosphate + CTP + L-Glutamate (R00573, EC 6.3.4.2). Catalysed by CTP synthase: COCMIDRAFT_5674.
(4) CTP <=> CDP. ATP + CDP <=> ADP + CTP (R00570, EC 2.7.4.6). Catalysed by nucleoside-diphosphate kinase: COCMIDRAFT_4174.

[Reaction sequence 7]
(1) GMP => Guanosine. GMP + H2O <=> Guanosine + Orthophosphate (R01227, EC 3.1.3.5). Catalysed by 5'-nucleotidase: COCMIDRAFT_9585; 5'/3'-nucleotidase: COCMIDRAFT_103915.
(2) Guanosine <=> Guanine. Guanosine + Orthophosphate <=> Guanine + alpha-D-Ribose 1-phosphate (R02147, EC 2.4.2.1). Catalysed by purine-nucleoside phosphorylase: COCMIDRAFT_85589.
(3) Guanine => Xanthine. Guanine + H2O <=> Xanthine + Ammonia (R01676, EC 3.5.4.3). Catalysed by guanine deaminase: COCMIDRAFT_35307.
(4) Xanthine => Urate. Reaction R02103 (COCMIDRAFT_6414, COCMIDRAFT_82012), as in step 7 of reaction sequence 2. Alternatively: Reaction R02107 (COCMIDRAFT_6414, COCMIDRAFT_82012), as in step 7 of reaction sequence 2.

[Further reactions]
- ADP => AMP. ADP + H2O <=> AMP + Orthophosphate (R00122, EC 3.6.1.5). Catalysed by Golgi apyrase: COCMIDRAFT_558.
- Adenine <=> AMP. AMP + Diphosphate <=> Adenine + 5-Phospho-alpha-D-ribose 1-diphosphate (R00190, EC 2.4.2.7). Catalysed by adenine phosphoribosyltransferase: COCMIDRAFT_81227.
- GDP => GMP. GDP + H2O <=> GMP + Orthophosphate (R00328, EC 3.6.1.5). Catalysed by Golgi apyrase: COCMIDRAFT_558.
- dGMP => Deoxyguanosine. dGMP + H2O <=> Deoxyguanosine + Orthophosphate (R01968, EC 3.1.3.5, 3.1.3.89). Catalysed by 5'-nucleotidase: COCMIDRAFT_9585; 5'/3'-nucleotidase: COCMIDRAFT_103915; 5'-deoxynucleotidase: COCMIDRAFT_80517.
- Deoxyguanosine <=> Guanine. Deoxyguanosine + Orthophosphate <=> Guanine + 2-Deoxy-D-ribose 1-phosphate (R01969, EC 2.4.2.1). Catalysed by purine-nucleoside phosphorylase: COCMIDRAFT_85589.
- dGMP <=> dGDP. ATP + dGMP <=> ADP + dGDP (R02090, EC 2.7.4.8). Catalysed by guanylate kinase: COCMIDRAFT_96876.
- CDP => CMP. CDP + H2O <=> CMP + Orthophosphate (R00514, EC 3.6.1.5). Catalysed by Golgi apyrase: COCMIDRAFT_558.
- Uracil => UMP. UMP + Diphosphate <=> Uracil + 5-Phospho-alpha-D-ribose 1-diphosphate (R00966, EC 2.4.2.9). Catalysed by uracil phosphoribosyltransferase: COCMIDRAFT_3781, COCMIDRAFT_97432.
- UMP => Uridine. UMP + H2O <=> Uridine + Orthophosphate (R00963, EC 3.1.3.5). Catalysed by 5'-nucleotidase: COCMIDRAFT_9585; 5'/3'-nucleotidase: COCMIDRAFT_103915.
- Uridine => UMP. ATP + Uridine <=> ADP + UMP (R00964, EC 2.7.1.48). Catalysed by uridine kinase: COCMIDRAFT_32135.
- Uridine => UMP. GTP + Uridine <=> GDP + UMP (R00968, EC 2.7.1.48). Catalysed by uridine kinase: COCMIDRAFT_32135.
- Uridine => Uracil. Uridine + H2O <=> Uracil + D-Ribose (R01080, EC 3.2.2.3). Catalysed by uridine nucleosidase: COCMIDRAFT_2329.
- CMP => Cytidine. CMP + H2O <=> Cytidine + Orthophosphate (R00511, EC 3.1.3.5). Catalysed by 5'-nucleotidase: COCMIDRAFT_9585; 5'/3'-nucleotidase: COCMIDRAFT_103915.
- Cytidine => CMP. ATP + Cytidine <=> ADP + CMP (R00513, EC 2.7.1.48). Catalysed by uridine kinase: COCMIDRAFT_32135.
- CMP <=> CDP. ATP + CMP <=> ADP + CDP (R00512, EC 2.7.4.14). Catalysed by UMP-CMP kinase: COCMIDRAFT_27147.
- Cytidine => CMP. GTP + Cytidine <=> GDP + CMP (R00517, EC 2.7.1.48). Catalysed by uridine kinase: COCMIDRAFT_32135.
- Cytidine => Uridine. Cytidine + H2O <=> Uridine + Ammonia (R01878, EC 3.5.4.5). Catalysed by cytidine deaminase: COCMIDRAFT_98720.
- dCMP => dUMP. dCMP + H2O <=> dUMP + Ammonia (R01663, EC 3.5.4.12). Catalysed by dCMP deaminase: COCMIDRAFT_40805.
- dUMP => dUDP. ATP + dUMP <=> ADP + dUDP (R02098, EC 2.7.4.9). Catalysed by dTMP kinase: COCMIDRAFT_97217.
- dUMP => Deoxyuridine. dUMP + H2O <=> Deoxyuridine + Orthophosphate (R02102, EC 3.1.3.5, 3.1.3.89). Catalysed by 5'-nucleotidase: COCMIDRAFT_9585; 5'/3'-nucleotidase: COCMIDRAFT_103915; 5'-deoxynucleotidase: COCMIDRAFT_80517.
- dCMP => Deoxycytidine. dCMP + H2O <=> Deoxycytidine + Orthophosphate (R01664, EC 3.1.3.5, 3.1.3.89). Catalysed by 5'-nucleotidase: COCMIDRAFT_9585; 5'/3'-nucleotidase: COCMIDRAFT_103915; 5'-deoxynucleotidase: COCMIDRAFT_80517.
- dCMP <=> dCDP. ATP + dCMP <=> ADP + dCDP (R01665, EC 2.7.4.14). Catalysed by UMP-CMP kinase: COCMIDRAFT_27147.
- Deoxycytidine => Deoxyuridine. Deoxycytidine + H2O <=> Deoxyuridine + Ammonia (R02485, EC 3.5.4.5). Catalysed by cytidine deaminase: COCMIDRAFT_98720.
- dTMP => Thymidine. dTMP + H2O <=> Thymidine + Orthophosphate (R01569, EC 3.1.3.5, 3.1.3.89). Catalysed by 5'-nucleotidase: COCMIDRAFT_9585; 5'/3'-nucleotidase: COCMIDRAFT_103915; 5'-deoxynucleotidase: COCMIDRAFT_80517.
- dTDP => dTMP. dTDP + H2O <=> dTMP + Orthophosphate (R02092, EC 3.6.1.5). Catalysed by Golgi apyrase: COCMIDRAFT_558.
- dTTP => dTDP. dTTP + H2O <=> dTDP + Orthophosphate (R02095, EC 3.6.1.5). Catalysed by Golgi apyrase: COCMIDRAFT_558.
- dTTP => dTMP. dTTP + H2O <=> dTMP + Diphosphate (R11323, EC 3.6.1.-). Catalysed by nucleoside triphosphate pyrophosphatase: COCMIDRAFT_94572.
- Adenosine <=> AMP. ATP + Adenosine <=> ADP + AMP (R00185, EC 2.7.1.20). Catalysed by adenosine kinase: COCMIDRAFT_107304.
- Adenosine <=> Adenine. Adenosine + Orthophosphate <=> Adenine + alpha-D-Ribose 1-phosphate (R01561, EC 2.4.2.1). Catalysed by purine-nucleoside phosphorylase: COCMIDRAFT_85589.
- Xanthosine 5'-phosphate => Xanthosine. Xanthosine 5'-phosphate + H2O <=> Xanthosine + Orthophosphate (R02719, EC 3.1.3.5). Catalysed by 5'-nucleotidase: COCMIDRAFT_9585; 5'/3'-nucleotidase: COCMIDRAFT_103915.
- Xanthosine <=> Xanthine. Xanthosine + Orthophosphate <=> Xanthine + alpha-D-Ribose 1-phosphate (R02297, EC 2.4.2.1). Catalysed by purine-nucleoside phosphorylase: COCMIDRAFT_85589.
- ATP => ADP. ATP + H2O <=> ADP + Orthophosphate (R00086, EC 3.6.1.5). Catalysed by Golgi apyrase: COCMIDRAFT_558.
- GTP => GDP. GTP + H2O <=> GDP + Orthophosphate (R00335, EC 3.6.1.5). Catalysed by Golgi apyrase: COCMIDRAFT_558.
- UTP => UDP. UTP + H2O <=> UDP + Orthophosphate (R00159, EC 3.6.1.5). Catalysed by Golgi apyrase: COCMIDRAFT_558.
- UTP => UMP. UTP + H2O <=> UMP + Diphosphate (R00662, EC 3.6.1.-). Catalysed by nucleoside triphosphate pyrophosphatase: COCMIDRAFT_94572.
- CTP => CMP. CTP + H2O <=> CMP + Diphosphate (R00515, EC 3.6.1.-). Catalysed by nucleoside triphosphate pyrophosphatase: COCMIDRAFT_94572.
- CTP => CDP. CTP + H2O <=> CDP + Orthophosphate (R00569, EC 3.6.1.5). Catalysed by Golgi apyrase: COCMIDRAFT_558.
- XTP => Xanthosine 5'-phosphate. XTP + H2O <=> Xanthosine 5'-phosphate + Diphosphate (R02720, EC 3.6.1.66). Catalysed by XTP/dITP diphosphohydrolase: COCMIDRAFT_24847.
- dIDP <=> dITP. ATP + dIDP <=> ADP + dITP (R03530, EC 2.7.4.6). Catalysed by nucleoside-diphosphate kinase: COCMIDRAFT_4174.
- dITP => 2'-Deoxyinosine 5'-phosphate. dITP + H2O <=> 2'-Deoxyinosine 5'-phosphate + Diphosphate (R03531, EC 3.6.1.66). Catalysed by XTP/dITP diphosphohydrolase: COCMIDRAFT_24847.
- 2'-Deoxyinosine 5'-phosphate => Deoxyinosine. 2'-Deoxyinosine 5'-phosphate + H2O <=> Deoxyinosine + Orthophosphate (R12958, EC 3.1.3.5, 3.1.3.89). Catalysed by 5'-nucleotidase: COCMIDRAFT_9585; 5'/3'-nucleotidase: COCMIDRAFT_103915; 5'-deoxynucleotidase: COCMIDRAFT_80517.
- Deoxyinosine <=> Hypoxanthine. Deoxyinosine + Orthophosphate <=> Hypoxanthine + 2-Deoxy-D-ribose 1-phosphate (R02748, EC 2.4.2.1). Catalysed by purine-nucleoside phosphorylase: COCMIDRAFT_85589.
- ITP => IDP. ITP + H2O <=> IDP + Orthophosphate (R00719, EC 3.6.1.5). Catalysed by Golgi apyrase: COCMIDRAFT_558.
- IDP <=> ITP. ATP + IDP <=> ADP + ITP (R00722, EC 2.7.4.6). Catalysed by nucleoside-diphosphate kinase: COCMIDRAFT_4174.
- IDP => IMP. IDP + H2O <=> IMP + Orthophosphate (R00961, EC 3.6.1.5). Catalysed by Golgi apyrase: COCMIDRAFT_558.
- dAMP <=> dADP. ATP + dAMP <=> ADP + dADP (R01547, EC 2.7.4.3). Catalysed by adenylate kinase: COCMIDRAFT_30351; adenylate kinase: COCMIDRAFT_3788.
- dAMP => Deoxyadenosine. dAMP + H2O <=> Deoxyadenosine + Orthophosphate (R02088, EC 3.1.3.5, 3.1.3.89). Catalysed by 5'-nucleotidase: COCMIDRAFT_9585; 5'/3'-nucleotidase: COCMIDRAFT_103915; 5'-deoxynucleotidase: COCMIDRAFT_80517.
- Deoxyadenosine => Deoxyinosine. Deoxyadenosine + H2O <=> Deoxyinosine + Ammonia (R02556, EC 3.5.4.4). Catalysed by adenosine deaminase CECR1: COCMIDRAFT_104043, COCMIDRAFT_1370.
- Deoxyadenosine <=> Adenine. Deoxyadenosine + Orthophosphate <=> Adenine + 2-Deoxy-D-ribose 1-phosphate (R02557, EC 2.4.2.1). Catalysed by purine-nucleoside phosphorylase: COCMIDRAFT_85589.

This pathway is Nucleotide metabolism - Bipolaris oryzae.
KEGG pathway bor01232
Class: Pathway map

[Modules complete in this genome]
- Adenine ribonucleotide biosynthesis, IMP => ADP,ATP (M00049)
- Guanine ribonucleotide biosynthesis, IMP => GDP,GTP (M00050)
- Pyrimidine ribonucleotide biosynthesis, UMP => UDP/UTP,CDP/CTP (M00052)
- Deoxyribonucleotide biosynthesis, ADP/GDP/CDP/UDP => dATP/dGTP/dCTP/dUTP (M00053)
- Pyrimidine deoxyribonucleotide biosynthesis, UDP => dTTP (M00938)
- Guanine ribonucleotide degradation, GMP => Urate (M00959)
- Adenine ribonucleotide degradation, AMP => Urate (M00958)
